bin5.mdl (vicru93/Community-scale-metabolic-modelling-in-AD): Glycolysis / Gluconeogenesis
Organism: an organism or community that the file does not name
19 reactions and 55 genes.
The model file names no subsystems; reactions are grouped by the subsystem or pathway that their identifiers have in BiGG, VMH, KEGG or MetaCyc, so a group may be only a fragment of its pathway.

1. GTP:oxaloacetate carboxy-lyase (adding GTP;phosphoenolpyruvate-forming), EC 4.1.1.32
   Oxaloacetate + GTP → CO2 + GDP + Phosphoenolpyruvate  (cytosol)
   Genes: bin5_SPAdes_re-assembly_contigs.fa_assembly.RAST.CDS.426_mRNA and bin5_SPAdes_re-assembly_contigs.fa_assembly.RAST.CDS.426
   Rhea 10391; KEGG R00431; MetaNetX MNXR102487

2. ATP:pyruvate 2-O-phosphotransferase, EC 2.7.1.40
   ADP + Phosphoenolpyruvate + H+ → ATP + Pyruvate  (cytosol)
   Genes: bin5_SPAdes_re-assembly_contigs.fa_assembly.RAST.CDS.383 and bin5_SPAdes_re-assembly_contigs.fa_assembly.RAST.CDS.383_mRNA
   Rhea 18160; KEGG R00200; MetaNetX MNXR103371

3. (S)-Lactate:NAD+ oxidoreductase, EC 1.1.1.27
   NAD + L-Lactate ⇌ NADH + Pyruvate + H+  (cytosol)
   Genes: bin5_SPAdes_re-assembly_contigs.fa_assembly.RAST.CDS.742 and bin5_SPAdes_re-assembly_contigs.fa_assembly.RAST.CDS.742_mRNA
   Rhea 23447; KEGG R00703; MetaNetX MNXR101040

4. pyruvate:thiamin diphosphate acetaldehydetransferase (decarboxylating), EC 4.1.1.1, 1.2.4.1, 2.2.1.6
   Pyruvate + TPP + H+ → CO2 + 2-Hydroxyethyl-ThPP  (cytosol)
   Genes: (bin5_SPAdes_re-assembly_contigs.fa_assembly.RAST.CDS.1414 and bin5_SPAdes_re-assembly_contigs.fa_assembly.RAST.CDS.1172_mRNA and bin5_SPAdes_re-assembly_contigs.fa_assembly.RAST.CDS.1171 and bin5_SPAdes_re-assembly_contigs.fa_assembly.RAST.CDS.1171_mRNA and bin5_SPAdes_re-assembly_contigs.fa_assembly.RAST.CDS.1414_mRNA and bin5_SPAdes_re-assembly_contigs.fa_assembly.RAST.CDS.1172) or (bin5_SPAdes_re-assembly_contigs.fa_assembly.RAST.CDS.334 and bin5_SPAdes_re-assembly_contigs.fa_assembly.RAST.CDS.1083 and bin5_SPAdes_re-assembly_contigs.fa_assembly.RAST.CDS.1083_mRNA and bin5_SPAdes_re-assembly_contigs.fa_assembly.RAST.CDS.334_mRNA) or (bin5_SPAdes_re-assembly_contigs.fa_assembly.RAST.CDS.1731 and bin5_SPAdes_re-assembly_contigs.fa_assembly.RAST.CDS.1065 and bin5_SPAdes_re-assembly_contigs.fa_assembly.RAST.CDS.1731_mRNA and bin5_SPAdes_re-assembly_contigs.fa_assembly.RAST.CDS.1065_mRNA)
   KEGG R00014; MetaNetX MNXR102428

5. 2-(alpha-Hydroxyethyl)thiamine diphosphate:lipoamide, EC 1.2.4.1
   Lipoamide + 2-Hydroxyethyl-ThPP → TPP + S-Acetyldihydrolipoamide  (cytosol)
   Genes: bin5_SPAdes_re-assembly_contigs.fa_assembly.RAST.CDS.1414 and bin5_SPAdes_re-assembly_contigs.fa_assembly.RAST.CDS.1172_mRNA and bin5_SPAdes_re-assembly_contigs.fa_assembly.RAST.CDS.1171 and bin5_SPAdes_re-assembly_contigs.fa_assembly.RAST.CDS.1171_mRNA and bin5_SPAdes_re-assembly_contigs.fa_assembly.RAST.CDS.1414_mRNA and bin5_SPAdes_re-assembly_contigs.fa_assembly.RAST.CDS.1172
   KEGG R03270; MetaNetX MNXR102429, MNXR108063

6. acetyl-CoA:enzyme N6-(dihydrolipoyl)lysine S-acetyltransferase, EC 2.3.1.12
   CoA + S-Acetyldihydrolipoamide → Acetyl-CoA + Dihydrolipoamide  (cytosol)
   Genes: bin5_SPAdes_re-assembly_contigs.fa_assembly.RAST.CDS.782 and bin5_SPAdes_re-assembly_contigs.fa_assembly.RAST.CDS.1415 and bin5_SPAdes_re-assembly_contigs.fa_assembly.RAST.CDS.1293 and bin5_SPAdes_re-assembly_contigs.fa_assembly.RAST.CDS.1293_mRNA and bin5_SPAdes_re-assembly_contigs.fa_assembly.RAST.CDS.1415_mRNA and bin5_SPAdes_re-assembly_contigs.fa_assembly.RAST.CDS.782_mRNA
   KEGG R02569; MetaNetX MNXR102430, MNXR107584

7. pyruvate:ferredoxin 2-oxidoreductase (CoA-acetylating), EC 1.2.7.-, 1.2.7.1
   CoA + Pyruvate + 2 Oxidizedferredoxin → CO2 + Acetyl-CoA + H+ + 2 Reducedferredoxin  (cytosol)
   Genes: bin5_SPAdes_re-assembly_contigs.fa_assembly.RAST.CDS.402 or bin5_SPAdes_re-assembly_contigs.fa_assembly.RAST.CDS.401 or bin5_SPAdes_re-assembly_contigs.fa_assembly.RAST.CDS.400
   KEGG R01196; MetaNetX MNXR103066

8. 2-phospho-D-glycerate hydro-lyase (phosphoenolpyruvate-forming), EC 4.2.1.11
   2-Phospho-D-glycerate ⇌ H2O + Phosphoenolpyruvate  (cytosol)
   Genes: bin5_SPAdes_re-assembly_contigs.fa_assembly.RAST.CDS.656_mRNA and bin5_SPAdes_re-assembly_contigs.fa_assembly.RAST.CDS.656
   Rhea 10167; KEGG R00658; MetaNetX MNXR97932

9. glycogen synthase (ADPGlc), EC 2.4.1.21
   ADPglucose + glycogen(n-1) ⇌ ADP + Glycogen  (cytosol)
   Genes: bin5_SPAdes_re-assembly_contigs.fa_assembly.RAST.CDS.673 and bin5_SPAdes_re-assembly_contigs.fa_assembly.RAST.CDS.673_mRNA
   MetaNetX MNXR135832

10. 2-Phospho-D-glycerate 2,3-phosphomutase, EC 5.4.2.11, 5.4.2.12, 5.4.2.1
   2-Phospho-D-glycerate ⇌ 3-Phosphoglycerate  (cytosol)
   Genes: bin5_SPAdes_re-assembly_contigs.fa_assembly.RAST.CDS.158 and bin5_SPAdes_re-assembly_contigs.fa_assembly.RAST.CDS.158_mRNA
   Rhea 15904; KEGG R01518; MetaNetX MNXR133115, MNXR102547

11. ATP:3-phospho-D-glycerate 1-phosphotransferase, EC 2.7.2.3
   ATP + 3-Phosphoglycerate ⇌ ADP + 1,3-Bisphospho-D-glycerate  (cytosol)
   Genes: bin5_SPAdes_re-assembly_contigs.fa_assembly.RAST.CDS.157 and bin5_SPAdes_re-assembly_contigs.fa_assembly.RAST.CDS.66 and bin5_SPAdes_re-assembly_contigs.fa_assembly.RAST.CDS.66_mRNA and bin5_SPAdes_re-assembly_contigs.fa_assembly.RAST.CDS.157_mRNA
   Rhea 14804; KEGG R01512; MetaNetX MNXR102538, MNXR141087

12. D-Glyceraldehyde-3-phosphate:NAD+ oxidoreductase(phosphorylating), EC 1.2.1.12, 1.2.1.59
   NAD + Phosphate + Glyceraldehyde3-phosphate ⇌ NADH + H+ + 1,3-Bisphospho-D-glycerate  (cytosol)
   Genes: (bin5_SPAdes_re-assembly_contigs.fa_assembly.RAST.CDS.67 and bin5_SPAdes_re-assembly_contigs.fa_assembly.RAST.CDS.67_mRNA) or (bin5_SPAdes_re-assembly_contigs.fa_assembly.RAST.CDS.700_mRNA and bin5_SPAdes_re-assembly_contigs.fa_assembly.RAST.CDS.700)
   Rhea 10303; KEGG R01061; MetaNetX MNXR100040

13. D-Glyceraldehyde-3-phosphate:NADP+ oxidoreductase(phosphorylating), EC 1.2.1.13, 1.2.1.59
   NADPH + H+ + 1,3-Bisphospho-D-glycerate → NADP + Phosphate + Glyceraldehyde3-phosphate  (cytosol)
   Genes: bin5_SPAdes_re-assembly_contigs.fa_assembly.RAST.CDS.67 and bin5_SPAdes_re-assembly_contigs.fa_assembly.RAST.CDS.67_mRNA
   Rhea 10298; KEGG R01063; MetaNetX MNXR100041

14. D-glyceraldehyde-3-phosphate aldose-ketose-isomerase, EC 5.3.1.1
   Glyceraldehyde3-phosphate ⇌ Glycerone-phosphate  (cytosol)
   Genes: bin5_SPAdes_re-assembly_contigs.fa_assembly.RAST.CDS.1388 and bin5_SPAdes_re-assembly_contigs.fa_assembly.RAST.CDS.1388_mRNA
   Rhea 18588; KEGG R01015; MetaNetX MNXR104918

15. Ethanol:NAD+ oxidoreductase, EC 1.1.1.1, 1.1.1.71
   NAD + Ethanol ⇌ NADH + H+ + Acetaldehyde  (cytosol)
   Genes: bin5_SPAdes_re-assembly_contigs.fa_assembly.RAST.CDS.420 and bin5_SPAdes_re-assembly_contigs.fa_assembly.RAST.CDS.420_mRNA
   Rhea 25293; KEGG R00754; MetaNetX MNXR95725

16. Acetate:CoA ligase (AMP-forming), EC 6.2.1.1
   ATP + CoA + Acetate → PPi + AMP + Acetyl-CoA + H+  (cytosol)
   Genes: bin5_SPAdes_re-assembly_contigs.fa_assembly.RAST.CDS.908_mRNA and bin5_SPAdes_re-assembly_contigs.fa_assembly.RAST.CDS.736_mRNA and bin5_SPAdes_re-assembly_contigs.fa_assembly.RAST.CDS.908 and bin5_SPAdes_re-assembly_contigs.fa_assembly.RAST.CDS.736
   Rhea 23179; KEGG R00235; MetaNetX MNXR95413

17. D-glucose 1-epimerase, EC 5.1.3.3
   D-Glucose ⇌ beta-D-Glucose  (cytosol)
   Genes: bin5_SPAdes_re-assembly_contigs.fa_assembly.RAST.CDS.612_mRNA and bin5_SPAdes_re-assembly_contigs.fa_assembly.RAST.CDS.612
   KEGG R01602; MetaNetX MNXR107082, MNXR134274

18. ATP:alpha-D-glucose 6-phosphotransferase, EC 2.7.1.1, 2.7.1.2
   ATP + ALPHA-D-GLUCOSE ⇌ ADP + H+ + 6-O-phosphonato-alpha-D-glucopyranose  (cytosol)
   Genes: bin5_SPAdes_re-assembly_contigs.fa_assembly.RAST.CDS.304_mRNA and bin5_SPAdes_re-assembly_contigs.fa_assembly.RAST.CDS.304
   KEGG R01786; MetaNetX MNXR100284

19. D-glucose-6-phosphate aldose-ketose-isomerase, EC 5.3.1.9
   D-glucose-6-phosphate → D-fructose-6-phosphate  (cytosol)
   KEGG R00771; MetaNetX MNXR138699

Genes: bin5_SPAdes_re-assembly_contigs.fa_assembly.RAST.CDS.1414, bin5_SPAdes_re-assembly_contigs.fa_assembly.RAST.CDS.1172_mRNA, bin5_SPAdes_re-assembly_contigs.fa_assembly.RAST.CDS.1171, bin5_SPAdes_re-assembly_contigs.fa_assembly.RAST.CDS.1171_mRNA, bin5_SPAdes_re-assembly_contigs.fa_assembly.RAST.CDS.1414_mRNA, bin5_SPAdes_re-assembly_contigs.fa_assembly.RAST.CDS.1172, bin5_SPAdes_re-assembly_contigs.fa_assembly.RAST.CDS.383, bin5_SPAdes_re-assembly_contigs.fa_assembly.RAST.CDS.383_mRNA, bin5_SPAdes_re-assembly_contigs.fa_assembly.RAST.CDS.67, bin5_SPAdes_re-assembly_contigs.fa_assembly.RAST.CDS.67_mRNA, bin5_SPAdes_re-assembly_contigs.fa_assembly.RAST.CDS.700_mRNA, bin5_SPAdes_re-assembly_contigs.fa_assembly.RAST.CDS.700, bin5_SPAdes_re-assembly_contigs.fa_assembly.RAST.CDS.426_mRNA, bin5_SPAdes_re-assembly_contigs.fa_assembly.RAST.CDS.426, bin5_SPAdes_re-assembly_contigs.fa_assembly.RAST.CDS.742, bin5_SPAdes_re-assembly_contigs.fa_assembly.RAST.CDS.742_mRNA, bin5_SPAdes_re-assembly_contigs.fa_assembly.RAST.CDS.1388, bin5_SPAdes_re-assembly_contigs.fa_assembly.RAST.CDS.1388_mRNA, bin5_SPAdes_re-assembly_contigs.fa_assembly.RAST.CDS.673, bin5_SPAdes_re-assembly_contigs.fa_assembly.RAST.CDS.673_mRNA, bin5_SPAdes_re-assembly_contigs.fa_assembly.RAST.CDS.782, bin5_SPAdes_re-assembly_contigs.fa_assembly.RAST.CDS.1415, bin5_SPAdes_re-assembly_contigs.fa_assembly.RAST.CDS.1293, bin5_SPAdes_re-assembly_contigs.fa_assembly.RAST.CDS.1293_mRNA, bin5_SPAdes_re-assembly_contigs.fa_assembly.RAST.CDS.1415_mRNA, bin5_SPAdes_re-assembly_contigs.fa_assembly.RAST.CDS.782_mRNA, bin5_SPAdes_re-assembly_contigs.fa_assembly.RAST.CDS.157, bin5_SPAdes_re-assembly_contigs.fa_assembly.RAST.CDS.66, bin5_SPAdes_re-assembly_contigs.fa_assembly.RAST.CDS.66_mRNA, bin5_SPAdes_re-assembly_contigs.fa_assembly.RAST.CDS.157_mRNA, bin5_SPAdes_re-assembly_contigs.fa_assembly.RAST.CDS.158, bin5_SPAdes_re-assembly_contigs.fa_assembly.RAST.CDS.158_mRNA, bin5_SPAdes_re-assembly_contigs.fa_assembly.RAST.CDS.420, bin5_SPAdes_re-assembly_contigs.fa_assembly.RAST.CDS.420_mRNA, bin5_SPAdes_re-assembly_contigs.fa_assembly.RAST.CDS.334, bin5_SPAdes_re-assembly_contigs.fa_assembly.RAST.CDS.1083, bin5_SPAdes_re-assembly_contigs.fa_assembly.RAST.CDS.1083_mRNA, bin5_SPAdes_re-assembly_contigs.fa_assembly.RAST.CDS.334_mRNA, bin5_SPAdes_re-assembly_contigs.fa_assembly.RAST.CDS.1731, bin5_SPAdes_re-assembly_contigs.fa_assembly.RAST.CDS.1065, bin5_SPAdes_re-assembly_contigs.fa_assembly.RAST.CDS.1731_mRNA, bin5_SPAdes_re-assembly_contigs.fa_assembly.RAST.CDS.1065_mRNA, bin5_SPAdes_re-assembly_contigs.fa_assembly.RAST.CDS.656_mRNA, bin5_SPAdes_re-assembly_contigs.fa_assembly.RAST.CDS.656, bin5_SPAdes_re-assembly_contigs.fa_assembly.RAST.CDS.908_mRNA, bin5_SPAdes_re-assembly_contigs.fa_assembly.RAST.CDS.736_mRNA, bin5_SPAdes_re-assembly_contigs.fa_assembly.RAST.CDS.908, bin5_SPAdes_re-assembly_contigs.fa_assembly.RAST.CDS.736, bin5_SPAdes_re-assembly_contigs.fa_assembly.RAST.CDS.612_mRNA, bin5_SPAdes_re-assembly_contigs.fa_assembly.RAST.CDS.612, bin5_SPAdes_re-assembly_contigs.fa_assembly.RAST.CDS.402, bin5_SPAdes_re-assembly_contigs.fa_assembly.RAST.CDS.401, bin5_SPAdes_re-assembly_contigs.fa_assembly.RAST.CDS.400, bin5_SPAdes_re-assembly_contigs.fa_assembly.RAST.CDS.304_mRNA, bin5_SPAdes_re-assembly_contigs.fa_assembly.RAST.CDS.304